P3_C11 (Mvgnu/glyclact): Fatty acid synthesis
Organism: an organism or community that the file does not name
4 reactions and 5 genes.
The model file names no subsystems; reactions are grouped by the subsystem or pathway that their identifiers have in BiGG, VMH, KEGG or MetaCyc, so a group may be only a fragment of its pathway.

reaction | equation | compartment | EC | gene rule | PMID
Fatty acid biosynthesis (n-C14:1) | Dodecanoyl-ACP (n-C12:0ACP) + 2 H+ + Malonyl-[acyl-carrier protein] + NADPH -> Acyl carrier protein + CO2 + H2O + NADP+ + Cis-tetradec-7-enoyl-[acyl-carrier protein] (n-C14:1) | cytosol | - | FEBAMMCA_01665 or FEBAMMCA_01922 | -
B-ketoacyl synthetase (octadecanoate) | Acetyl-CoA + 23 H+ + 8 Malonyl CoA + 16 NADPH -> 8 CO2 + 9 CoA + 7 H2O + 16 NADP+ + Octadecanoate (n-C18:0) | cytosol | 2.3.1.41 | (FEBAMMCA_00827 and FEBAMMCA_02151) or (FEBAMMCA_00198 and FEBAMMCA_00827 and FEBAMMCA_02151) | -
B-ketoacyl synthetase (n-C18:1) | Acetyl-CoA + 22 H+ + 8 Malonyl CoA + 15 NADPH -> 8 CO2 + 9 CoA + 7 H2O + 15 NADP+ + Octadecenoate (n-C18:1) | cytosol | - | (FEBAMMCA_00827 and FEBAMMCA_02151) or (FEBAMMCA_00198 and FEBAMMCA_00827 and FEBAMMCA_02151) | -
B-ketoacyl synthetase (n-C16:1) | Acetyl-CoA + 19 H+ + 7 Malonyl CoA + 13 NADPH -> 7 CO2 + 8 CoA + 6 H2O + Hexadecenoate (n-C16:1) + 13 NADP+ | cytosol | - | (FEBAMMCA_00827 and FEBAMMCA_02151) or (FEBAMMCA_00198 and FEBAMMCA_00827 and FEBAMMCA_02151) | -

Genes: FEBAMMCA_01665, FEBAMMCA_01922, FEBAMMCA_00827, FEBAMMCA_02151, FEBAMMCA_00198